SRR9275428.asm1 (Gibbons-Lab/2021_microbiome_course_data): Metabolite Repair
Organism: an organism or community that the file does not name
8 reactions and 1 gene.
The model file names no subsystems; reactions are grouped by the subsystem or pathway that their identifiers have in BiGG, VMH, KEGG or MetaCyc, so a group may be only a fragment of its pathway.

1. NADH hydratase
   H2O + NADH → (R)-NADHX  (cytosol)
   Genes: k141_32_87 (can also be spontaneous)

2. NADHX epimerase
   Adenosine 5'-(3-{5-[(2S)-5-carbamoyl-2-hydroxy-3,4-dihydropyridin-1-yl]-5-deoxy-?-D-ribofuranosyl} dihydrogen diphosphate) ⇌ (R)-NADHX  (cytosol)

3. NADH hydratase
   H2O + NADH → Adenosine 5'-(3-{5-[(2S)-5-carbamoyl-2-hydroxy-3,4-dihydropyridin-1-yl]-5-deoxy-?-D-ribofuranosyl} dihydrogen diphosphate)  (cytosol)
   Genes: k141_32_87 (can also be spontaneous)

4. NADHX dehydratase
   ADP + Adenosine 5'-(3-{5-[(2S)-5-carbamoyl-2-hydroxy-3,4-dihydropyridin-1-yl]-5-deoxy-?-D-ribofuranosyl} dihydrogen diphosphate) → AMP + H+ + NADH + Phosphate  (cytosol)

5. NADPH hydratase
   H2O + NADPH → (R)-NADPHX  (cytosol)
   Genes: k141_32_87 (can also be spontaneous)

6. NADPHX epimerase
   (R)-NADPHX ⇌ (S)-NADPHX  (cytosol)

7. NADPHX dehydratase
   ADP + (S)-NADPHX → AMP + H+ + NADPH + Phosphate  (cytosol)

8. NADPH hydratase
   H2O + NADPH → (S)-NADPHX  (cytosol)
   Genes: k141_32_87 (can also be spontaneous)